Ascorbate and aldarate metabolism in an organism or community that the file does not name
Subsystem of Bifidobacterium_SEED_model (itsamit/BovineGut), a genome-scale metabolic model of an organism or community that the file does not name. It holds 3 reactions and 4 genes.
The model file names no subsystems; reactions are grouped by the subsystem or pathway that their identifiers have in BiGG, VMH, KEGG or MetaCyc, so a group may be only a fragment of its pathway.

reaction | equation | compartment | EC | gene rule | PMID
rxn03887_c0: galactarate hydro lyase 5 dehydro 4 deoxy D glucarate forming | D-Mucic acid -> H2O + 5-Dehydro-4-deoxy-D-glucarate | cytosol_0 | 4.2.1.42 | fig|6666666.1104739.peg.1928 or fig|6666666.1104739.peg.1451 | -
rxn07493_c0: rxn07493 | Phosphate + H+ + GDP-L-galactose <-> GDP + L-Galactose 1-phosphate | cytosol_0 | 2.7.7.-, 2.7.7.69 | fig|6666666.1104739.peg.1121 | -
rxn00445_c0: L-Galactono-1,4-lactone:oxygen 3-oxidoreductase | O2 + L-Galactono-1,4-lactone <-> H2O2 + L-Ascorbate + H+ | cytosol_0 | 1.3.3.12 | fig|6666666.1104739.peg.1496 | -